One subsystem of 34062.0 (lanl/friendlyNets), a genome-scale metabolic model of Faucicola osloensis: 3 reactions and 5 genes.
The model file names no subsystems; reactions are grouped by the subsystem or pathway that their identifiers have in BiGG, VMH, KEGG or MetaCyc, so a group may be only a fragment of its pathway.

- ATP + Acetate <-> Acetylphosphate + ADP in the cytosol. ATP:acetate phosphotransferase (EC 2.7.2.1, 2.7.2.15), encoded by AXE82_RS03770 or AXE82_RS09380.
- Phosphate + Acetyl-CoA <-> CoA + Acetylphosphate in the cytosol. acetyl-CoA:phosphate acetyltransferase (EC 2.3.1.8), encoded by pta or AXE82_RS09385.
- O2 + 2-Oxoglutarate + Taurine -> CO2 + Succinate + Sulfite + Aminoacetaldehyde in the cytosol. Taurine, 2-oxoglutarate:O2 oxidoreductase (sulfite-forming) (EC 1.14.11.17), encoded by tauD.

Subsystem: Taurine and hypotaurine metabolism